One subsystem of CP076683 (sDiegoMart/coralme), a genome-scale metabolic model of an organism or community that the file does not name: 3 reactions and 3 genes.
The model file names no subsystems; reactions are grouped by the subsystem or pathway that their identifiers have in BiGG, VMH, KEGG or MetaCyc, so a group may be only a fragment of its pathway.

reaction | equation | compartment | EC | gene rule | PMID
Aldose reductase (methylglyoxal) | H+ + NADPH + Methylglyoxal -> NADP+ + Acetol | cytosol | 1.1.1.-, 1.1.1.346 | G_PA14_53850 | -
Hydroxyacylglutathione hydrolase | H2O + (R)-S-Lactoylglutathione -> H+ + D-Lactate + Reduced glutathione | cytosol | 3.1.2.6 | G_PA14_41080 | -
Lactoylglutathione lyase | Methylglyoxal + Reduced glutathione -> (R)-S-Lactoylglutathione | cytosol | 4.4.1.5 | G_PA14_55130 or G_PA14_55130 | -

Genes: G_PA14_53850, G_PA14_41080, G_PA14_55130

Subsystem: Methylglyoxal Metabolism